One subsystem of iMS837_ALA_glucose (SBGlab/GEM-Synechococcus-elongatus-PCC-7942-iMS837), a genome-scale metabolic model of Synechococcus elongatus PCC 7942 = FACHB-805: 19 reactions and 24 genes.
The model file names no subsystems; reactions are grouped by the subsystem or pathway that their identifiers have in BiGG, VMH, KEGG or MetaCyc, so a group may be only a fragment of its pathway.

reaction | equation | compartment | EC | gene rule | PMID
Glutamine-tRNA ligase | L-Glutamine + ATP + tRNA(Gln) => AMP + Diphosphate + L-Glutaminyl-tRNA(Gln) | cytosol | 6.1.1.18 | Synpcc7942_0118 and Synpcc7942_2117 and Synpcc7942_2322 and Synpcc7942_2393 | -
Tyrosine-tRNA ligase | L-Tyrosine + ATP + tRNA(Tyr) => AMP + Diphosphate + L-Tyrosyl-tRNA(Tyr) | cytosol | 6.1.1.1 | Synpcc7942_2570 | -
Methionine-tRNA ligase | ATP + L-Methionine + tRNA(Met) => AMP + Diphosphate + L-Methionyl-tRNA | cytosol | 6.1.1.10 | Synpcc7942_1142 | -
Serine-tRNA ligase | L-Serine + ATP + tRNA(Ser) => AMP + Diphosphate + L-Seryl-tRNA(Ser) | cytosol | 6.1.1.11 | Synpcc7942_0449 | -
Glycine-tRNA ligase | ATP + Glycine + tRNA(Gly) => AMP + Diphosphate + Glycyl-tRNA(Gly) | cytosol | 6.1.1.14 | Synpcc7942_0018 and Synpcc7942_2457 | -
Proline-tRNA ligase | L-Proline + ATP + tRNA(Pro) => AMP + Diphosphate + L-Prolyl-tRNA(Pro) | cytosol | 6.1.1.15 | Synpcc7942_1959 | -
Cysteine-tRNA ligase | L-Cysteine + ATP + tRNA(Cys) => AMP + Diphosphate + L-Cysteinyl-tRNA(Cys) | cytosol | 6.1.1.15, 6.1.1.16 | Synpcc7942_1662 | -
Arginine-tRNA ligase | ATP + L-Arginine + tRNA(Arg) => AMP + Diphosphate + L-Arginyl-tRNA(Arg) | cytosol | 6.1.1.19 | Synpcc7942_1577 | -
Tryptophane-tRNA ligase | ATP + L-Tryptophan + tRNA(Trp) => AMP + Diphosphate + L-Tryptophanyl-tRNA(Trp) | cytosol | 6.1.1.2 | Synpcc7942_1308 | -
Phenylalanine-tRNA ligase | ATP + L-Phenylalanine + tRNA(Phe) => AMP + Diphosphate + L-Phenylalanyl-tRNA(Phe) | cytosol | 6.1.1.20 | Synpcc7942_1293 and Synpcc7942_2064 | -
Histidine-tRNA ligase | L-Histidine + ATP + tRNA(His) => AMP + Diphosphate + L-Histidyl-tRNA(His) | cytosol | 6.1.1.21 | Synpcc7942_2263 | -
Asparagine-tRNA ligase | ATP + L-Asparagine + tRNA(Asn) => AMP + Diphosphate + L-Asparaginyl-tRNA(Asn) | cytosol | 6.1.1.22 | Synpcc7942_0830 | -
Aspartate-tRNA ligase | L-Aspartate + ATP + tRNA(Asp) => AMP + Diphosphate + L-Aspartyl-tRNA(Asp) | cytosol | 6.1.1.12, 6.1.1.23 | Synpcc7942_1313 | -
Threonine-tRNA ligase | L-Threonine + ATP + tRNA(Thr) => AMP + Diphosphate + L-Threonyl-tRNA(Thr) | cytosol | 6.1.1.3 | Synpcc7942_2606 | -
Leucine-tRNA ligase | L-Leucine + ATP + tRNA(Leu) => AMP + Diphosphate + L-Leucyl-tRNA | cytosol | 6.1.1.4 | Synpcc7942_1920 | -
Isoleucine-tRNA ligase | ATP + L-Isoleucine + tRNA(Ile) => AMP + Diphosphate + L-Isoleucyl-tRNA(Ile) | cytosol | 6.1.1.5 | Synpcc7942_2437 | -
Lysine-tRNA ligase | L-Lysine + ATP + tRNA(Lys) => AMP + Diphosphate + L-Lysyl-tRNA | cytosol | 6.1.1.6 | Synpcc7942_2415 | -
Alanine-tRNA ligase | L-Alanine + ATP + tRNA(Ala) => AMP + Diphosphate + L-Alanyl-tRNA(Ala) | cytosol | 6.1.1.7 | Synpcc7942_0876 | -
Valine-tRNA ligase | ATP + L-Valine + tRNA(Val) => AMP + Diphosphate + L-Valyl-tRNA(Val) | cytosol | 6.1.1.9 | Synpcc7942_0587 | -

Subsystem: tRNA charging